Citrate cycle (TCA cycle) in Mycoplasma pneumoniae (strain ATCC 29342 / M129)
Subsystem of Path2Models BMID000000140625, a genome-scale metabolic model of Mycoplasma pneumoniae (strain ATCC 29342 / M129). It holds 14 reactions and 7 genes.
The model assigns no subsystems; reactions are grouped by the KEGG pathway of their KEGG reaction, so a group may be only a fragment of its pathway. Arrows are two-way because the pipeline did not curate directions.

- H(+) + NADH(2-) + oxaloacetate <-> NAD(+) + (S)-malate in the intracellular. (S)-malate:NAD+ oxidoreductase (EC 1.1.1.299, 1.1.1.37, 1.1.1.38), encoded by MetaCyc_GJ6Z_720_MONOMER.
- H2O + fumarate(2-) <-> (S)-malate in the intracellular. (S)-malate hydro-lyase (fumarate-forming) (EC 4.2.1.2), no gene assigned.
- H(+) + NADH(2-) + Enzyme N6-(lipoyl)lysine <-> dihydrolipoylprotein + NAD(+) in the intracellular. enzyme N6-(dihydrolipoyl)lysine:NAD+ oxidoreductase (EC 1.8.1.4), encoded by MPN390 or MPN391 or MPN392 or MPN393.
- dihydrolipoylprotein + acetyl-CoA(4-) <-> CoA + [Dihydrolipoyllysine-residue acetyltransferase] S-acetyldihydrolipoyllysine in the intracellular. acetyl-CoA:enzyme N6-(dihydrolipoyl)lysine S-acetyltransferase (EC 2.3.1.12), encoded by MPN391 or MPN390 or MPN392 or MPN393.
- H(+) + [Dihydrolipoyllysine-residue acetyltransferase] S-acetyldihydrolipoyllysine + Thiamine diphosphate <-> 2-Hydroxyethyl-ThPP + Enzyme N6-(lipoyl)lysine in the intracellular. R03270 (EC 1.2.4.1), encoded by MPN392 or MPN393 or MPN390 or MPN391.
- H(+) + H(+) + pyruvate + Thiamine diphosphate <-> CO(2) + 2-Hydroxyethyl-ThPP in the intracellular. pyruvate:thiamin diphosphate acetaldehydetransferase (decarboxylating) (EC 1.2.4.1, 2.2.1.6, 4.1.1.1), encoded by MPN392 or MPN393 or MPN390 or MPN391 or MetaCyc_GJ6Z_415_MONOMER or MetaCyc_GJ6Z_416_MONOMER.
- H(+) + CO(2) + reduced ferredoxin + acetyl-CoA(4-) <-> CoA + oxidized ferredoxin + pyruvate in the intracellular. pyruvate:ferredoxin 2-oxidoreductase (CoA-acetylating) (EC 1.2.7.-, 1.2.7.1), encoded by MPN390 or MPN391 or MPN392 or MPN393.
- 2 H(+) + CO(2) + 2 reduced ferredoxin + succinyl-CoA(5-) <-> CoA + 2 oxidized ferredoxin + 2-oxoglutarate in the intracellular. 2-oxoglutarate:ferredoxin oxidoreductase (decarboxylating) (EC 1.2.7.3), encoded by MPN390.
- 2 H(+) + 2-oxoglutarate + Thiamine diphosphate <-> CO(2) + 3-Carboxy-1-hydroxypropyl-ThPP in the intracellular. R00621 (EC 1.2.4.2), encoded by MPN390.
- [Dihydrolipoyllysine-residue succinyltransferase] S-succinyldihydrolipoyllysine + Thiamine diphosphate <-> 3-Carboxy-1-hydroxypropyl-ThPP + Enzyme N6-(lipoyl)lysine in the intracellular. R03316 (EC 1.2.4.2), encoded by MPN390.
- H(+) + oxalatosuccinate(3-) <-> CO(2) + 2-oxoglutarate in the intracellular. oxalosuccinate carboxy-lyase (2-oxoglutarate-forming) (EC 1.1.1.41, 1.1.1.42, 4.1.1.-), no gene assigned.
- dihydrolipoylprotein + succinyl-CoA(5-) <-> CoA + [Dihydrolipoyllysine-residue succinyltransferase] S-succinyldihydrolipoyllysine in the intracellular. succinyl-CoA:enzyme N6-(dihydrolipoyl)lysine S-succinyltransferase (EC 2.3.1.61), encoded by MPN390.
- H2O + cis-aconitate(3-) <-> citrate in the intracellular. citrate hydro-lyase (cis-aconitate-forming) (EC 4.2.1.3, 4.2.1.4), no gene assigned.
- H2O + acetyl-CoA(4-) + oxaloacetate <-> H(+) + CoA + citrate in the intracellular. acetyl-CoA:oxaloacetate C-acetyltransferase (thioester-hydrolysing) (EC 2.3.3.1, 2.3.3.3, 4.1.3.7), no gene assigned.

Genes: MPN392, MPN393, MPN390, MPN391, MetaCyc_GJ6Z_415_MONOMER, MetaCyc_GJ6Z_416_MONOMER, MetaCyc_GJ6Z_720_MONOMER